One subsystem of AGORA2 Salmonella enterica subsp enterica serovar Gallinarum str 9184, a genome-scale metabolic model of Salmonella enterica subsp enterica serovar Gallinarum str 9184, version 2.01: 4 reactions and 4 genes.

1. NADH:hydroxylamine oxidoreductase
   H2O + NAD+ + Ammonium <-> 2 H+ + Hydroxylamine + NADH  (cytosol)
   Genes: WP_000458795.1 or SEEG9184_RS16440

2. nitric oxide dioxygenase, EC 1.14.12.17
   NADH + 2 Nitric oxide + 2 O2 -> H+ + NAD+ + 2 Nitrate  (cytosol)
   Genes: 685040.3.1830_88.peg

3. nitric oxide dioxygenase, EC 1.14.12.17
   NADPH + 2 Nitric oxide + 2 O2 -> H+ + NADP+ + 2 Nitrate  (cytosol)
   Genes: 685040.3.1830_88.peg

4. Ureidoglycolate hydrolase, EC 3.5.3.19
   H2O + 2 H+ + (-)-Ureidoglycolate -> CO2 + glyoxylate + 2 Ammonium  (cytosol)
   Genes: SEEG9184_RS18185

Subsystem: Nitrogen metabolism